One subsystem of JX_bin_9_pep (JianfengLiu1/Biohydrogen_GEMs_iMeta), a genome-scale metabolic model of an organism or community that the file does not name: 5 reactions and 3 genes.
The model file names no subsystems; reactions are grouped by the subsystem or pathway that their identifiers have in BiGG, VMH, KEGG or MetaCyc, so a group may be only a fragment of its pathway.

1. ATP synthase (four protons for one ATP) (periplasm), EC 3.6.3.14
   ADP [cytosol] + 4 H+ [periplasm] + Phosphate [cytosol] <-> ATP [cytosol] + H2O [cytosol] + 3 H+ [cytosol]
   Genes: JX_bin_9_GM000162

2. Glucose dehydrogenase (ubiquinone-8 as acceptor) (periplasm)
   D-Glucose [periplasm] + H2O [periplasm] + Ubiquinone-8 [cytosol] -> D-Gluconate [periplasm] + H+ [periplasm] + Ubiquinol-8 [cytosol]

3. NADH dehydrogenase (demethylmenaquinone-8 & 3 protons) (periplasm), EC 1.6.5.3
   2-Demethylmenaquinone 8 [cytosol] + 4 H+ [cytosol] + Nicotinamide adenine dinucleotide - reduced [cytosol] -> 2-Demethylmenaquinol 8 [cytosol] + 3 H+ [periplasm] + Nicotinamide adenine dinucleotide [cytosol]

4. Thioredoxin reductase (NADPH), EC 1.6.4.5, 1.8.1.9
   H+ + Nicotinamide adenine dinucleotide phosphate - reduced + Oxidized thioredoxin -> Nicotinamide adenine dinucleotide phosphate + Reduced thioredoxin  (cytosol)
   Genes: JX_bin_9_GM000440 or JX_bin_9_GM001246

5. NADH dehydrogenase (menaquinone-8 & 3 protons) (periplasm), EC 1.6.5.3
   4 H+ [cytosol] + Menaquinone 8 [cytosol] + Nicotinamide adenine dinucleotide - reduced [cytosol] -> 3 H+ [periplasm] + Menaquinol 8 [cytosol] + Nicotinamide adenine dinucleotide [cytosol]

Subsystem: Oxidative Phosphorylation